# Microbial metabolism in diverse environments - Mucilaginibacter mali (part 1 of 2)
KEGG pathway mmab01120
Organism: Mucilaginibacter mali (Prokaryotes > Bacteria > Bacteroidota > Mucilaginibacter)
Derived from the reference map by orthology, which does not show that the pathway is active here.
Class: Pathway map

[Pentose phosphate pathway (Pentose phosphate cycle) (module M00004, complete in this genome)]
1. beta-D-Glucose 6-phosphate <=> D-Glucono-1,5-lactone 6-phosphate. beta-D-Glucose 6-phosphate + NADP+ <=> D-Glucono-1,5-lactone 6-phosphate + NADPH + H+ (R02736, EC 1.1.1.363, 1.1.1.49). Catalysed by glucose-6-phosphate 1-dehydrogenase: zwf (HQ865_14530). Alternatively: beta-D-Glucose 6-phosphate + NAD+ <=> D-Glucono-1,5-lactone 6-phosphate + NADH + H+ (R10907, EC 1.1.1.363). Catalysed by glucose-6-phosphate 1-dehydrogenase: zwf.
2. D-Glucono-1,5-lactone 6-phosphate <=> 6-Phospho-D-gluconate. D-Glucono-1,5-lactone 6-phosphate + H2O <=> 6-Phospho-D-gluconate (R02035, EC 3.1.1.31). Catalysed by 6-phosphogluconolactonase: pgl (HQ865_14525); 6-phosphogluconolactonase: HQ865_21260.
3. 6-Phospho-D-gluconate <=> D-Ribulose 5-phosphate. 6-Phospho-D-gluconate + NADP+ <=> D-Ribulose 5-phosphate + CO2 + NADPH + H+ (R01528, EC 1.1.1.44). Catalysed by 6-phosphogluconate dehydrogenase: gndA (HQ865_14535). Alternatively: 6-Phospho-D-gluconate + NAD+ <=> D-Ribulose 5-phosphate + CO2 + NADH + H+ (R10221, EC 1.1.1.343). Catalysed by 6-phosphogluconate dehydrogenase: gndA.
4. D-Ribulose 5-phosphate <=> D-Xylulose 5-phosphate (R01529, EC 5.1.3.1). Catalysed by ribulose-phosphate 3-epimerase: HQ865_05550.
5. From the product of step 3: D-Ribulose 5-phosphate <=> D-Ribose 5-phosphate. D-Ribose 5-phosphate <=> D-Ribulose 5-phosphate (R01056, EC 5.3.1.6). Catalysed by ribose 5-phosphate isomerase A: rpiA (HQ865_14550); ribose 5-phosphate isomerase B: rpiB (HQ865_23880).
6. D-Ribose 5-phosphate + D-Xylulose 5-phosphate <=> Sedoheptulose 7-phosphate + D-Glyceraldehyde 3-phosphate. Sedoheptulose 7-phosphate + D-Glyceraldehyde 3-phosphate <=> D-Ribose 5-phosphate + D-Xylulose 5-phosphate (R01641, EC 2.2.1.1). Catalysed by transketolase: HQ865_03250, HQ865_03255, HQ865_03380, HQ865_03385, HQ865_03585, HQ865_03590, tkt (HQ865_14555).
7. Sedoheptulose 7-phosphate + D-Glyceraldehyde 3-phosphate <=> D-Erythrose 4-phosphate + D-Fructose 6-phosphate (R08575, EC 2.2.1.2). Catalysed by transaldolase: fsa (HQ865_02770), tal (HQ865_14545).
8. D-Erythrose 4-phosphate + D-Xylulose 5-phosphate <=> D-Fructose 6-phosphate + D-Glyceraldehyde 3-phosphate. D-Fructose 6-phosphate + D-Glyceraldehyde 3-phosphate <=> D-Erythrose 4-phosphate + D-Xylulose 5-phosphate (R01067, EC 2.2.1.1). Catalysed by transketolase: HQ865_03250, HQ865_03255, HQ865_03380, HQ865_03385, HQ865_03585, HQ865_03590, tkt.
9. D-Fructose 6-phosphate <=> alpha-D-Glucose 6-phosphate. alpha-D-Glucose 6-phosphate <=> D-Fructose 6-phosphate (R13199, EC 5.3.1.9). Catalysed by glucose-6-phosphate isomerase: pgi (HQ865_14700).
10. alpha-D-Glucose 6-phosphate <=> beta-D-Glucose 6-phosphate (R02739, EC 5.3.1.9). Catalysed by glucose-6-phosphate isomerase: pgi.

[Galacturonate degradation, bacteria, galacturonate => pyruvate + glyceraldehyde-3P (module M00631, complete in this genome)]
1. D-Galacturonate <=> D-Tagaturonate (R01983, EC 5.3.1.12). Catalysed by glucuronate isomerase: uxaC (HQ865_14935).
2. D-Tagaturonate <=> D-Altronate. D-Altronate + NAD+ <=> D-Tagaturonate + NADH + H+ (R02555, EC 1.1.1.58). Catalysed by tagaturonate reductase: HQ865_07345.
3. D-Altronate <=> 2-Dehydro-3-deoxy-D-gluconate. D-Altronate <=> 2-Dehydro-3-deoxy-D-gluconate + H2O (R01540, EC 4.2.1.7). Catalysed by altronate hydrolase: HQ865_07350, HQ865_20065.
4. 2-Dehydro-3-deoxy-D-gluconate <=> 2-Dehydro-3-deoxy-6-phospho-D-gluconate. ATP + 2-Dehydro-3-deoxy-D-gluconate <=> ADP + 2-Dehydro-3-deoxy-6-phospho-D-gluconate (R01541, EC 2.7.1.45). Catalysed by 2-dehydro-3-deoxygluconokinase: HQ865_02720.
5. 2-Dehydro-3-deoxy-6-phospho-D-gluconate <=> Pyruvate + D-Glyceraldehyde 3-phosphate. 2-Dehydro-3-deoxy-6-phospho-D-gluconate <=> D-Glyceraldehyde 3-phosphate + Pyruvate (R05605, EC 4.1.2.14). Catalysed by 2-dehydro-3-deoxyphosphogluconate aldolase / (4S)-4-hydroxy-2-oxoglutarate aldolase: HQ865_02725.

[Reductive pentose phosphate cycle (Calvin cycle) (module M00165, partly present)]
1. CO2 + D-Ribulose 1,5-bisphosphate <=> 3-Phospho-D-glycerate. Reaction R00024. No gene is listed for this step.
2. 3-Phospho-D-glycerate <=> 3-Phospho-D-glyceroyl phosphate. ATP + 3-Phospho-D-glycerate <=> ADP + 3-Phospho-D-glyceroyl phosphate (R01512, EC 2.7.2.3). Catalysed by phosphoglycerate kinase: HQ865_11855.
3. 3-Phospho-D-glyceroyl phosphate <=> D-Glyceraldehyde 3-phosphate. D-Glyceraldehyde 3-phosphate + Orthophosphate + NAD+ <=> 3-Phospho-D-glyceroyl phosphate + NADH + H+ (R01061, EC 1.2.1.12). Catalysed by glyceraldehyde 3-phosphate dehydrogenase (phosphorylating): gap (HQ865_11590), gap (HQ865_11865).
4. D-Glyceraldehyde 3-phosphate <=> Glycerone phosphate (R01015, EC 5.3.1.1). Catalysed by triosephosphate isomerase (TIM): HQ865_14280.
5. D-Glyceraldehyde 3-phosphate + Glycerone phosphate <=> D-Fructose 1,6-bisphosphate. D-Fructose 1,6-bisphosphate <=> Glycerone phosphate + D-Glyceraldehyde 3-phosphate (R01068, EC 4.1.2.13). Catalysed by fructose-bisphosphate aldolase, class II: fbaA (HQ865_12565).
6. D-Fructose 1,6-bisphosphate <=> D-Fructose 6-phosphate. D-Fructose 1,6-bisphosphate + H2O <=> D-Fructose 6-phosphate + Orthophosphate (R00762, EC 3.1.3.11). Catalysed by fructose-1,6-bisphosphatase I: fbp (HQ865_09885).
7. D-Fructose 6-phosphate + D-Glyceraldehyde 3-phosphate <=> D-Erythrose 4-phosphate + D-Xylulose 5-phosphate. Reaction R01067 (HQ865_03250, HQ865_03255, HQ865_03380, HQ865_03385, HQ865_03585, HQ865_03590, tkt), as in step 8 of module M00004.
8. D-Erythrose 4-phosphate + Glycerone phosphate <=> Sedoheptulose 1,7-bisphosphate. Sedoheptulose 1,7-bisphosphate <=> Glycerone phosphate + D-Erythrose 4-phosphate (R01829, EC 4.1.2.13). Catalysed by fructose-bisphosphate aldolase, class II: fbaA.
9. From the product of step 7: D-Erythrose 4-phosphate + D-Fructose 6-phosphate <=> Sedoheptulose 7-phosphate + D-Glyceraldehyde 3-phosphate. Reaction R08575 (fsa, tal), as in step 7 of module M00004.
10. From the product of step 8: Sedoheptulose 1,7-bisphosphate <=> Sedoheptulose 7-phosphate. Reaction R01845. No gene is listed for this step.
11. Sedoheptulose 7-phosphate + D-Glyceraldehyde 3-phosphate <=> D-Ribose 5-phosphate + D-Xylulose 5-phosphate. Reaction R01641 (HQ865_03250, HQ865_03255, HQ865_03380, HQ865_03385, HQ865_03585, HQ865_03590, tkt), as in step 6 of module M00004.
12. D-Ribose 5-phosphate <=> D-Ribulose 5-phosphate. Reaction R01056 (rpiA, rpiB), as in step 5 of module M00004.
13. From the product of step 11: D-Xylulose 5-phosphate <=> D-Ribulose 5-phosphate. Reaction R01529 (HQ865_05550), as in step 4 of module M00004.
14. D-Ribulose 5-phosphate <=> D-Ribulose 1,5-bisphosphate. Reaction R01523. No gene is listed for this step.

[Reductive citrate cycle (Arnon-Buchanan cycle) (module M00173, partly present)]
1. Acetyl-CoA <=> Pyruvate. Reaction R01196 or R10866. No gene is listed for this step.
2. Pyruvate <=> Phosphoenolpyruvate. ATP + Pyruvate + H2O <=> AMP + Phosphoenolpyruvate + Orthophosphate (R00199, EC 2.7.9.2). Catalysed by pyruvate, water dikinase: ppsA (HQ865_06785).
3. Phosphoenolpyruvate <=> Oxaloacetate. Orthophosphate + Oxaloacetate <=> H2O + Phosphoenolpyruvate + CO2 (R00345, EC 4.1.1.31). Catalysed by phosphoenolpyruvate carboxylase: HQ865_09300.
4. Oxaloacetate <=> (S)-Malate. Reaction R00342. No gene is listed for this step.
5. (S)-Malate <=> Fumarate. (S)-Malate <=> Fumarate + H2O (R01082, EC 4.2.1.2). Catalysed by fumarate hydratase, class II: fumC (HQ865_24215).
6. Fumarate <=> Succinate. Quinone + Succinate <=> Hydroquinone + Fumarate (R02164, EC 1.3.5.1). Catalysed by succinate dehydrogenase flavoprotein subunit: HQ865_22875; succinate dehydrogenase iron-sulfur subunit: HQ865_22880; succinate dehydrogenase cytochrome b subunit: HQ865_22870.
7. Succinate <=> Succinyl-CoA. ATP + Succinate + CoA <=> ADP + Orthophosphate + Succinyl-CoA (R00405, EC 6.2.1.5). Catalysed by succinyl-CoA synthetase alpha subunit: sucD (HQ865_17830); succinyl-CoA synthetase beta subunit: sucC (HQ865_14230).
8. Succinyl-CoA <=> 2-Oxoglutarate. Reaction R01197. No gene is listed for this step.
9. 2-Oxoglutarate <=> Isocitrate. Isocitrate + NADP+ <=> 2-Oxoglutarate + CO2 + NADPH + H+ (R00267, EC 1.1.1.42). Catalysed by isocitrate dehydrogenase: HQ865_06940, HQ865_10670.
10. Isocitrate <=> cis-Aconitate. Isocitrate <=> cis-Aconitate + H2O (R01900, EC 4.2.1.3). Catalysed by aconitate hydratase: HQ865_15020.
11. cis-Aconitate <=> Citrate. Citrate <=> cis-Aconitate + H2O (R01325, EC 4.2.1.3). Catalysed by aconitate hydratase: HQ865_15020.
12. Citrate <=> (3S)-Citryl-CoA. Reaction R01322. No gene is listed for this step.
13. (3S)-Citryl-CoA <=> Oxaloacetate + Acetyl-CoA. Reaction R00354. No gene is listed for this step.

[Assimilatory sulfate reduction, sulfate => H2S (module M00176, partly present)]
1. Sulfate <=> Adenylyl sulfate. ATP + Sulfate <=> Diphosphate + Adenylyl sulfate (R00529, EC 2.7.7.4). Catalysed by sulfate adenylyltransferase subunit 1: HQ865_06710; sulfate adenylyltransferase subunit 2: cysD (HQ865_06705).
2. Adenylyl sulfate <=> 3'-Phosphoadenylyl sulfate. Reaction R00509. No gene is listed for this step.
3. 3'-Phosphoadenylyl sulfate <=> Sulfite. Thioredoxin + 3'-Phosphoadenylyl sulfate <=> Thioredoxin disulfide + Sulfite + Adenosine 3',5'-bisphosphate (R02021, EC 1.8.4.8). Catalysed by phosphoadenosine phosphosulfate reductase: HQ865_06700.
4. Sulfite <=> Hydrogen sulfide. Hydrogen sulfide + 6 Oxidized ferredoxin + 3 H2O <=> Sulfite + 6 Reduced ferredoxin + 6 H+ (R00859, EC 1.8.7.1). Catalysed by sulfite reductase (ferredoxin): HQ865_06685.

[Assimilatory nitrate reduction, nitrate => ammonia (module M00531, partly present)]
1. Nitrate <=> Nitrite. Nitrite + H2O + 2 Oxidized ferredoxin <=> Nitrate + 2 Reduced ferredoxin (R00791, EC 1.7.7.2). Catalysed by ferredoxin-nitrate reductase: HQ865_15500.
2. Nitrite <=> Ammonia. Ammonia + 3 NAD+ + 2 H2O <=> Nitrite + 3 NADH + 3 H+ (R00787, EC 1.7.1.15). Catalysed by nitrite reductase (NADH) large subunit: nirB (HQ865_15525); nitrite reductase (NADH) small subunit: nirD (HQ865_15520).

[Sulfur oxidation, tetrathionate intermediate (S4I) pathway, thiosulfate => sulfur + sulfate + thiosulfate (module M00984, partly present)]
1. Thiosulfate <=> Tetrathionate. 2 Thiosulfate + Decylubiquinone <=> Tetrathionate + Decylubiquinol (R07177, EC 1.8.5.2). Catalysed by thiosulfate dehydrogenase (quinone) large subunit: HQ865_01065. Alternatively: 2 Thiosulfate + 2 Ferricytochrome c <=> Tetrathionate + 2 Ferrocytochrome c (R00029, EC 1.8.2.2). Catalysed by thiosulfate dehydrogenase: HQ865_03205.
2. Tetrathionate <=> Sulfur + Thiosulfate + Sulfate. Reaction R13400. No gene is listed for this step.

[Further reactions]
  Acetyl-CoA <=> Malonyl-CoA. ATP + Acetyl-CoA + HCO3- <=> ADP + Orthophosphate + Malonyl-CoA (R00742, EC 6.4.1.2). Catalysed by acetyl-CoA carboxylase, biotin carboxylase subunit: accC (HQ865_09640), accC (HQ865_23945); acetyl-CoA carboxylase carboxyl transferase subunit alpha: HQ865_19120; acetyl-CoA carboxylase carboxyl transferase subunit beta: HQ865_12570; acetyl-CoA carboxylase biotin carboxyl carrier protein: accB (HQ865_23950).
  Propanoyl-CoA <=> (S)-Methylmalonyl-CoA. ATP + Propanoyl-CoA + HCO3- <=> ADP + Orthophosphate + (S)-Methylmalonyl-CoA (R01859, EC 6.4.1.3). Catalysed by propionyl-CoA carboxylase beta subunit: HQ865_04575.
  (S)-Methylmalonyl-CoA <=> (R)-Methylmalonyl-CoA. (R)-Methylmalonyl-CoA <=> (S)-Methylmalonyl-CoA (R02765, EC 5.1.99.1). Catalysed by methylmalonyl-CoA/ethylmalonyl-CoA epimerase: mce (HQ865_14320).
  (R)-Methylmalonyl-CoA <=> Succinyl-CoA (R00833, EC 5.4.99.2). Catalysed by methylmalonyl-CoA mutase, N-terminal domain: HQ865_24150; methylmalonyl-CoA mutase, C-terminal domain: HQ865_22235.
  (S)-3-Hydroxybutanoyl-CoA <=> Acetoacetyl-CoA. (S)-3-Hydroxybutanoyl-CoA + NAD+ <=> Acetoacetyl-CoA + NADH + H+ (R01975, EC 1.1.1.35). Catalysed by 3-hydroxyacyl-CoA dehydrogenase: HQ865_07040.
  Acetoacetyl-CoA <=> Acetyl-CoA. 2 Acetyl-CoA <=> CoA + Acetoacetyl-CoA (R00238, EC 2.3.1.16, 2.3.1.9). Catalysed by acetyl-CoA C-acetyltransferase: HQ865_07595; acetyl-CoA acyltransferase: HQ865_07045.
  Catechol <=> 2-Hydroxymuconate semialdehyde. Catechol + Oxygen <=> 2-Hydroxymuconate semialdehyde (R00816, EC 1.13.11.2). Catalysed by catechol 2,3-dioxygenase: HQ865_06655.
  4-Methylcatechol <=> 2-Hydroxy-5-methyl-cis,cis-muconic semialdehyde. 4-Methylcatechol + Oxygen <=> 2-Hydroxy-5-methyl-cis,cis-muconic semialdehyde (R05295, EC 1.13.11.2). Catalysed by catechol 2,3-dioxygenase: HQ865_06655.
  (2S)-Ethylmalonyl-CoA <=> (2R)-Ethylmalonyl-CoA (R09979, EC 5.1.99.1). Catalysed by methylmalonyl-CoA/ethylmalonyl-CoA epimerase: mce.
  Oxaloacetate + Acetyl-CoA <=> Citrate. Citrate + CoA <=> Acetyl-CoA + H2O + Oxaloacetate (R00351, EC 2.3.3.1). Catalysed by citrate synthase: HQ865_16105.
  Isocitrate <=> Oxalosuccinate. Isocitrate + NADP+ <=> Oxalosuccinate + NADPH + H+ (R01899, EC 1.1.1.42). Catalysed by isocitrate dehydrogenase: HQ865_06940, HQ865_10670.
  Oxalosuccinate <=> 2-Oxoglutarate. Oxalosuccinate <=> 2-Oxoglutarate + CO2 (R00268, EC 1.1.1.42). Catalysed by isocitrate dehydrogenase: HQ865_06940, HQ865_10670.
  2-Oxoglutarate <=> L-Glutamate. L-Glutamate + NADP+ + H2O <=> 2-Oxoglutarate + Ammonia + NADPH + H+ (R00248, EC 1.4.1.13, 1.4.1.3). Catalysed by glutamate dehydrogenase (NAD(P)+): HQ865_07455; glutamate synthase (NADPH) large chain: gltB (HQ865_07760); glutamate synthase (NADPH) small chain: HQ865_07765.
  5-Oxopentanoate <=> Glutarate. 5-Oxopentanoate + NAD+ + H2O <=> Glutarate + NADH + H+ (R02401, EC 1.2.1.20). Catalysed by succinate-semialdehyde dehydrogenase / glutarate-semialdehyde dehydrogenase: HQ865_23685.
  Glutaryl-CoA <=> Crotonoyl-CoA. Glutaryl-CoA + Electron-transferring flavoprotein <=> Crotonoyl-CoA + Reduced electron-transferring flavoprotein + CO2 (R02488, EC 1.3.8.6). Catalysed by glutaryl-CoA dehydrogenase: HQ865_05520.
  L-2-Aminoadipate 6-semialdehyde <=> L-2-Aminoadipate (R13037). Catalysed by L-aminoadipate-semialdehyde dehydrogenase: HQ865_19320.
  Glycine <=> L-Serine. 5,10-Methylenetetrahydrofolate + Glycine + H2O <=> Tetrahydrofolate + L-Serine (R00945, EC 2.1.2.1). Catalysed by glycine hydroxymethyltransferase: HQ865_00300.
  2-Phospho-D-glycerate <=> Phosphoenolpyruvate. 2-Phospho-D-glycerate <=> Phosphoenolpyruvate + H2O (R00658, EC 4.2.1.11). Catalysed by enolase 1/2/3: eno (HQ865_00610).
  Phenylacetic acid <=> Phenylacetyl-CoA. ATP + Phenylacetic acid + CoA <=> AMP + Diphosphate + Phenylacetyl-CoA (R02539, EC 6.2.1.30). Catalysed by phenylacetate-CoA ligase: HQ865_22905.
  Phenylacetyl-CoA <=> 2-(1,2-Epoxy-1,2-dihydrophenyl)acetyl-CoA. Phenylacetyl-CoA + Oxygen + NADPH + H+ <=> 2-(1,2-Epoxy-1,2-dihydrophenyl)acetyl-CoA + H2O + NADP+ (R09838, EC 1.14.13.149). Catalysed by ring-1,2-phenylacetyl-CoA epoxidase subunit PaaE: HQ865_17550.
  (3S)-3-Hydroxyadipyl-CoA <=> 3-Oxoadipyl-CoA. (3S)-3-Hydroxyadipyl-CoA + NAD+ <=> 3-Oxoadipyl-CoA + NADH + H+ (R06941, EC 1.1.1.157). Catalysed by 3-hydroxybutyryl-CoA dehydrogenase: HQ865_04065, HQ865_19445, HQ865_23705, HQ865_23715.
  3-Oxoadipyl-CoA <=> Succinyl-CoA. Succinyl-CoA + Acetyl-CoA <=> CoA + 3-Oxoadipyl-CoA (R00829, EC 2.3.1.16). Catalysed by acetyl-CoA acyltransferase: HQ865_07045.
  Coenzyme M 7-mercaptoheptanoylthreonine-phosphate heterodisulfide <=> Coenzyme B + Coenzyme M. Coenzyme M 7-mercaptoheptanoylthreonine-phosphate heterodisulfide + Dihydromethanophenazine <=> Coenzyme B + Coenzyme M + Methanophenazine (R04540, EC 1.8.98.1). Catalysed by heterodisulfide reductase subunit D: HQ865_04225.
  Acetate <=> Acetyl-CoA. ATP + Acetate + CoA <=> AMP + Diphosphate + Acetyl-CoA (R00235, EC 6.2.1.1). Catalysed by acetyl-CoA synthetase: acs (HQ865_16225).
  10-Formyltetrahydrofolate <=> 5,10-Methenyltetrahydrofolate. 5,10-Methenyltetrahydrofolate + H2O <=> 10-Formyltetrahydrofolate + H+ (R01655, EC 3.5.4.9). Catalysed by methylenetetrahydrofolate dehydrogenase (NADP+) / methenyltetrahydrofolate cyclohydrolase: HQ865_09020.
  5,10-Methenyltetrahydrofolate <=> 5,10-Methylenetetrahydrofolate. 5,10-Methylenetetrahydrofolate + NADP+ <=> 5,10-Methenyltetrahydrofolate + NADPH (R01220, EC 1.5.1.5). Catalysed by methylenetetrahydrofolate dehydrogenase (NADP+) / methenyltetrahydrofolate cyclohydrolase: HQ865_09020.
  5,10-Methylenetetrahydrofolate <=> 5-Methyltetrahydrofolate. 5-Methyltetrahydrofolate + NAD+ <=> 5,10-Methylenetetrahydrofolate + NADH + H+ (R07168, EC 1.5.1.54). Catalysed by methylenetetrahydrofolate reductase (NADH): HQ865_20000.
  Phosphoenolpyruvate <=> (2R)-O-Phospho-3-sulfolactate. (2R)-O-Phospho-3-sulfolactate <=> Sulfite + Phosphoenolpyruvate (R07476, EC 4.4.1.19). Catalysed by phosphosulfolactate synthase: HQ865_24085.
  (2R)-O-Phospho-3-sulfolactate <=> (2R)-3-Sulfolactate. (2R)-O-Phospho-3-sulfolactate + H2O <=> (2R)-3-Sulfolactate + Orthophosphate (R05789, EC 3.1.3.71). Catalysed by 2-phosphosulfolactate phosphatase: HQ865_22030.
  L-Aspartate <=> 4-Phospho-L-aspartate. ATP + L-Aspartate <=> ADP + 4-Phospho-L-aspartate (R00480, EC 2.7.2.4). Catalysed by aspartate kinase: HQ865_07980, HQ865_10325; bifunctional aspartokinase / homoserine dehydrogenase 1: thrA (HQ865_24035).
  4-Phospho-L-aspartate <=> L-Aspartate 4-semialdehyde. L-Aspartate 4-semialdehyde + Orthophosphate + NADP+ <=> 4-Phospho-L-aspartate + NADPH + H+ (R02291, EC 1.2.1.11). Catalysed by aspartate-semialdehyde dehydrogenase: HQ865_19880.
  L-Ribulose 5-phosphate <=> D-Xylulose 5-phosphate (R05850, EC 5.1.3.4). Catalysed by L-ribulose-5-phosphate 4-epimerase: HQ865_14350.
  D-Fructose 6-phosphate <=> D-Fructose 1,6-bisphosphate. ATP + D-Fructose 6-phosphate <=> ADP + D-Fructose 1,6-bisphosphate (R00756, EC 2.7.1.11). Catalysed by 6-phosphofructokinase 1: pfkA (HQ865_11580), pfkA (HQ865_24545).
  Oxaloacetate <=> Phosphoenolpyruvate. ATP + Oxaloacetate <=> ADP + Phosphoenolpyruvate + CO2 (R00341, EC 4.1.1.49). Catalysed by phosphoenolpyruvate carboxykinase (ATP): pckA (HQ865_02140), pckA (HQ865_25415).
  (S)-Malate <=> Pyruvate + CO2. (S)-Malate + NADP+ <=> Pyruvate + CO2 + NADPH + H+ (R00216, EC 1.1.1.40). Catalysed by malate dehydrogenase (oxaloacetate-decarboxylating)(NADP+): HQ865_00360, HQ865_04295.
  (Z)-But-2-ene-1,2,3-tricarboxylate <=> (2S,3R)-3-Hydroxybutane-1,2,3-tricarboxylate. (2S,3R)-3-Hydroxybutane-1,2,3-tricarboxylate <=> (Z)-But-2-ene-1,2,3-tricarboxylate + H2O (R04425, EC 4.2.1.99). Catalysed by aconitate hydratase A / 2-methylisocitrate dehydratase: HQ865_15020.
  (S)-Malate <=> Oxaloacetate. (S)-Malate + Quinone <=> Oxaloacetate + Hydroquinone (R00361, EC 1.1.5.4). Catalysed by malate dehydrogenase (quinone): HQ865_07300.
  Nitric oxide <=> Nitrous oxide. 2 Nitric oxide + 2 Ferrocytochrome c + 2 H+ <=> Nitrous oxide + 2 Ferricytochrome c + H2O (R00294, EC 1.7.2.5). Catalysed by nitric oxide reductase subunit B: HQ865_00010.
  Nitrous oxide <=> Nitrogen. Nitrogen + 2 Ferricytochrome c + H2O <=> Nitrous oxide + 2 Ferrocytochrome c + 2 H+ (R02804, EC 1.7.2.4). Catalysed by nitrous-oxide reductase: nosZ (HQ865_25550).
  Fumarate + Acetoacetate <=> 4-Fumarylacetoacetate. Acetoacetate + Fumarate <=> 4-Fumarylacetoacetate + H2O (R01364, EC 3.7.1.2). Catalysed by fumarylacetoacetate (FAA) hydrolase: HQ865_04080.
  Pyruvate <=> Phosphoenolpyruvate. ATP + Pyruvate <=> ADP + Phosphoenolpyruvate (R00200, EC 2.7.1.40). Catalysed by pyruvate kinase: pyk (HQ865_19440).
  Pyruvate <=> Acetyl-CoA. Pyruvate + CoA + NAD+ <=> Acetyl-CoA + CO2 + NADH + H+ (R00209, EC 1.2.1.104). Catalysed by pyruvate dehydrogenase E1 component subunit alpha: pdhA (HQ865_19135); pyruvate dehydrogenase E1 component subunit beta: HQ865_24185; dihydrolipoyl dehydrogenase: lpdA (HQ865_03140), lpdA (HQ865_18190); pyruvate dehydrogenase E2 component (dihydrolipoyllysine-residue acetyltransferase): HQ865_19130.
  Pyruvate + Succinate semialdehyde <=> 2,4-Dihydroxyhept-2-enedioate. Succinate semialdehyde + Pyruvate <=> 2,4-Dihydroxyhept-2-enedioate (R01647, EC 4.1.2.52). Catalysed by 4-hydroxy-2-oxoheptanedioate aldolase: HQ865_23590.
  Succinate semialdehyde <=> Succinate. Succinate semialdehyde + NAD+ + H2O <=> Succinate + NADH + H+ (R00713, EC 1.2.1.16). Catalysed by succinate-semialdehyde dehydrogenase / glutarate-semialdehyde dehydrogenase: HQ865_23685.
  Succinate semialdehyde <=> Succinate. Succinate semialdehyde + NADP+ + H2O <=> Succinate + NADPH + H+ (R00714, EC 1.2.1.16, 1.2.1.79). Catalysed by succinate-semialdehyde dehydrogenase / glutarate-semialdehyde dehydrogenase: HQ865_23685.
  (S)-3-Hydroxybutanoyl-CoA <=> Acetoacetyl-CoA. (S)-3-Hydroxybutanoyl-CoA + NADP+ <=> Acetoacetyl-CoA + NADPH + H+ (R01976, EC 1.1.1.157). Catalysed by 3-hydroxybutyryl-CoA dehydrogenase: HQ865_04065, HQ865_19445, HQ865_23705, HQ865_23715.
